filtered-Reactions.tbl (DriesClose/Validation-PaRMMoSaHN): pyridoxal 5'-phosphate salvage I
Organism: an organism or community that the file does not name
3 reactions and 1 gene.

reaction | equation | compartment | EC | gene rule | PMID
ATP:pyridoxal 5'-phosphotransferase | ATP + Pyridoxal -> H+ + ADP + Pyridoxal phosphate | cytosol | 2.7.1.35 | MAHDIM_02825 | -
ATP:pyridoxine 5'-phosphotransferase | ATP + Pyridoxol -> H+ + ADP + Pyridoxine phosphate | cytosol | 2.7.1.35 | MAHDIM_02825 | -
ATP:pyridoxal 5'-phosphotransferase | ATP + PM -> H+ + ADP + Pyridoxamine phosphate | cytosol | 2.7.1.35 | MAHDIM_02825 | -